One subsystem of Path2Models BMID000000142611, a genome-scale metabolic model of Chlamydia trachomatis L2b/UCH-2: 8 reactions and 5 genes.
The model assigns no subsystems; reactions are grouped by the KEGG pathway of their KEGG reaction, so a group may be only a fragment of its pathway. Arrows are two-way because the pipeline did not curate directions.

1. citrate hydro-lyase (cis-aconitate-forming), EC 4.2.1.3, 4.2.1.4
   H2O + cis-aconitate(3-) <-> citrate  (intracellular)
   KEGG R01325

2. acetyl-CoA:oxaloacetate C-acetyltransferase (thioester-hydrolysing), EC 2.3.3.1, 2.3.3.3, 4.1.3.7
   H2O + acetyl-CoA(4-) + oxaloacetate <-> H(+) + CoA + citrate  (intracellular)
   KEGG R00351

3. 10-Formyltetrahydrofolate amidohydrolase, EC 3.5.1.10
   H2O + 10-formyltetrahydrofolate(2-) <-> H(+) + formate + (6S)-5,6,7,8-tetrahydrofolate  (intracellular)
   KEGG R00944

4. 5,10-Methylenetetrahydrofolate:glycine hydroxymethyltransferase, EC 2.1.2.1
   (6R)-5,10-methylenetetrahydrofolate + H2O + glycine <-> L-serine + (6S)-5,6,7,8-tetrahydrofolate  (intracellular)
   Genes: L2BUCH2_00450 or MetaCyc_GJU4_458_MONOMER
   KEGG R00945

5. L-Serine:glyoxylate aminotransferase, EC 2.6.1.45
   L-serine + glyoxylate <-> glycine + 3-hydroxypyruvate  (intracellular)
   Genes: L2BUCH2_00450
   KEGG R00588

6. glycine synthase, EC 1.4.4.2, 1.8.1.4, 2.1.2.10
   glycine + (6S)-5,6,7,8-tetrahydrofolate + NAD(+) <-> NADH(2-) + CO(2) + NH4(+) + (6R)-5,10-methylenetetrahydrofolate  (intracellular)
   Genes: L2BUCH2_00287 or MetaCyc_GJU4_588_MONOMER
   KEGG R01221

7. (S)-malate:NAD+ oxidoreductase, EC 1.1.1.299, 1.1.1.37, 1.1.1.38
   H(+) + NADH(2-) + oxaloacetate <-> NAD(+) + (S)-malate  (intracellular)
   Genes: L2BUCH2_00389
   KEGG R00342

8. hydrogen-peroxide:hydrogen-peroxide oxidoreductase, EC 1.11.1.21, 1.11.1.6
   2 H2O + dioxygen <-> 2 hydrogen peroxide  (intracellular)
   KEGG R00009

Genes: L2BUCH2_00389, L2BUCH2_00450, MetaCyc_GJU4_458_MONOMER, L2BUCH2_00287, MetaCyc_GJU4_588_MONOMER

Subsystem: Glyoxylate and dicarboxylate metabolism